Enterobacter_hormaechei (RamanLab/Metabolic-Modelling-of-the-ISS-Microbiome): Peptidoglycan biosynthesis
Organism: Enterobacter hormaechei
3 reactions.
The model file names no subsystems; reactions are grouped by the subsystem or pathway that their identifiers have in BiGG, VMH, KEGG or MetaCyc, so a group may be only a fragment of its pathway.

- Bactoprenyl diphosphate + H2O -> 2 H+ + Undecaprenylphosphate + Phosphate in the cytosol. Undecaprenyl-diphosphate phosphohydrolase (EC 3.6.1.27), no gene assigned.
- UDP-N-acetylmuramoyl-L-alanyl-D-glutamyl-6-carboxy-L-lysyl-D-alanyl- D-alanine + Undecaprenylphosphate -> UMP + Undecaprenyl-diphospho-N-acetylmuramoyl-L-alanyl-D-glutamyl-meso-2-6-diaminopimeloyl-D-alanyl-D-alanine in the cytosol. UDP-N-acetylmuramoyl-L-alanyl-gamma-D-glutamyl-meso-2,6-diaminopimeloyl-D-alanyl-D-alanine:undecaprenyl-phosphate phospho-N-acetylmuramoyl-pentapeptide-transferase (EC 2.7.8.13), no gene assigned.
- Undecaprenyl-diphospho-N-acetylmuramoyl-L-alanyl-D-glutamyl-meso-2-6-diaminopimeloyl-D-alanyl-D-alanine + UDP-N-acetylglucosamine -> Undecaprenyl-diphospho-N-acetylmuramoyl--N-acetylglucosamine-L-ala-D-glu-meso-2-6-diaminopimeloyl-D-ala-D-ala + UDP in the cytosol. UDP-N-acetyl-D-glucosamine:undecaprenyl-diphospho-N-acetylmuramoyl-L-alanyl-gamma-D-glutamyl-meso-2,6-diaminopimeloyl-D-alanyl-D-alanine 4-beta-N-acetylglucosaminlytransferase (EC 2.4.1.227), no gene assigned.